Peptidoglycan biosynthesis in Wolbachia endosymbiont of Onchocerca ochengi
Subsystem of Path2Models BMID000000142539, a genome-scale metabolic model of Wolbachia endosymbiont of Onchocerca ochengi. It holds 13 reactions and 9 genes.
The model assigns no subsystems; reactions are grouped by the KEGG pathway of their KEGG reaction, so a group may be only a fragment of its pathway. Arrows are two-way because the pipeline did not curate directions.

- H(+) + UDP-N-acetylmuramoyl-L-alanyl-D-glutamyl-6-carboxy-L-lysyl-D-alanyl-D-alanine + ADP + phosphate <-> UDP-N-acetylmuramoyl-L-alanyl-D-gamma-glutamyl-meso-2,6-diaminoheptanedioate(4-) + ATP + D-alanyl-D-alanine in the intracellular. UDP-N-acetylmuramoyl-L-alanyl-D-glutamyl-meso-2,6-diaminoheptanedioate:D-alanyl-D-alanine ligase(ADP-forming) (EC 6.3.2.10, 6.3.2.15), encoded by wOo_07780.
- H(+) + ADP + UDP-N-acetyl-alpha-D-muramoyl-L-alanyl-gamma-D-glutamyl-L-lysyl-D-alanyl-D-alanine + phosphate <-> ATP + D-alanyl-D-alanine + UDP-N-acetylmuramoyl-L-alanyl-D-gamma-glutamyl-L-lysine(3-) in the intracellular. UDP-N-acetylmuramoyl-L-alanyl-D-glutamyl-L-lysine:alanyl-D-alanine ligase (ADP-forming) (EC 6.3.2.10), encoded by wOo_07780.
- H(+) + D-alanyl-D-alanine + ADP + phosphate <-> 2 D-alanine zwitterion + ATP in the intracellular. D-alanine:D-alanine ligase (ADP-forming) (EC 6.3.2.4), encoded by wOo_01490.
- H(+) + UDP-N-acetylmuramoyl-L-alanyl-D-gamma-glutamyl-meso-2,6-diaminoheptanedioate(4-) + ADP + phosphate <-> ATP + meso-2,6-diaminopimelic acid dizwitterion + UDP-N-acetylmuramoyl-L-alanyl-D-glutamate(4-) in the intracellular. UDP-N-acetylmuramoyl-L-alanyl-D-glutamate:(L)-meso-2,6-diaminoheptanedioate gamma-ligase (ADP-forming) (EC 6.3.2.13), encoded by wOo_08850.
- H(+) + ADP + phosphate + UDP-N-acetylmuramoyl-L-alanyl-D-glutamate(4-) <-> UDP-N-acetylmuramoyl-L-alaninate(3-) + ATP + D-glutamate in the intracellular. UDP-N-acetylmuramoyl-L-alanine:D-glutamate ligase(ADP-forming) (EC 6.3.2.9), encoded by wOo_01420.
- H(+) + UDP-N-acetylmuramoyl-L-alaninate(3-) + ADP + phosphate <-> ATP + L-alanine zwitterion + UDP-N-acetyl-alpha-D-muramate in the intracellular. UDP-N-acetylmuramate:L-alanine ligase (ADP-forming) (EC 6.3.2.8), encoded by wOo_04220.
- H(+) + NADH(2-) + UDP-N-acetyl-3-O-(1-carboxylatovinyl)-alpha-D-glucosamine <-> UDP-N-acetyl-alpha-D-muramate + NAD(+) in the intracellular. UDP-N-acetylmuramate:NADP+ oxidoreductase (EC 1.1.1.158), encoded by wOo_06610.
- H(+) + UDP-N-acetyl-3-O-(1-carboxylatovinyl)-alpha-D-glucosamine + NADPH <-> NADP(+) + UDP-N-acetyl-alpha-D-muramate in the intracellular. UDP-N-acetylmuramate:NADP+ oxidoreductase (EC 1.1.1.158), encoded by wOo_06610.
- H(+) + undecaprenyldiphosphonato-N-acetyl-(N-acetylglucosaminyl)muramoyl-L-alanyl-gamma-D-glutamyl-L-lysyl-D-alanyl-D-alanine + UDP <-> undecaprenyldiphosphonato-N-acetylmuramoyl-L-alanyl-D-gamma-glutamyl-L-lysyl-D-alanyl-D-alanine + UDP-N-acetyl-alpha-D-glucosamine(2-) in the intracellular. UDP-N-acetyl-D-glucosamine:N-acetyl-alpha-D-muramyl(oyl-L-Ala-gamma-D-Glu-L-Lys-D-Ala-D-Ala)-diphosphoundecaprenol 4-beta-N-acetylglucosaminlytransferase (EC 2.4.1.227), encoded by wOo_09500.
- undecaprenyldiphosphonato-N-acetylmuramoyl-L-alanyl-D-gamma-glutamyl-L-lysyl-D-alanyl-D-alanine + UMP(2-) <-> UDP-N-acetyl-alpha-D-muramoyl-L-alanyl-gamma-D-glutamyl-L-lysyl-D-alanyl-D-alanine + ditrans,octacis-undecaprenyl phosphate in the intracellular. UDPMurAc(oyl-L-Ala-D-gamma-Glu-L-Lys-D-Ala-D-Ala):undecaprenyl-phosphate phospho-N-acetylmuramoyl-pentapeptide-transferase (EC 2.7.8.13), encoded by wOo_03800.
- UDP-N-acetylmuramoyl-L-alanyl-D-glutamyl-6-carboxy-L-lysyl-D-alanyl-D-alanine + ditrans,octacis-undecaprenyl phosphate <-> N-acetylmuramoyl-L-alanyl-D-glutamyl-meso-2,6-diaminopimelyl-D-alanyl-D-alanine-diphosphoundecaprenol + UMP(2-) in the intracellular. UDP-N-acetylmuramoyl-L-alanyl-gamma-D-glutamyl-meso-2,6-diaminopimeloyl-D-alanyl-D-alanine:undecaprenyl-phosphate phospho-N-acetylmuramoyl-pentapeptide-transferase (EC 2.7.8.13), encoded by wOo_03800.
- H(+) + N-acetylmuramoyl-L-alanyl-D-glutamyl-meso-2,6-diaminopimelyl-D-alanyl-D-alanine-diphosphoundecaprenyl-N-acetylglucosamine + UDP <-> N-acetylmuramoyl-L-alanyl-D-glutamyl-meso-2,6-diaminopimelyl-D-alanyl-D-alanine-diphosphoundecaprenol + UDP-N-acetyl-alpha-D-glucosamine(2-) in the intracellular. UDP-N-acetyl-D-glucosamine:undecaprenyl-diphospho-N-acetylmuramoyl-L-alanyl-gamma-D-glutamyl-meso-2,6-diaminopimeloyl-D-alanyl-D-alanine 4-beta-N-acetylglucosaminlytransferase (EC 2.4.1.227), encoded by wOo_09500.
- UDP-N-acetyl-alpha-D-glucosamine(2-) + phosphoenolpyruvate <-> UDP-N-acetyl-3-O-(1-carboxylatovinyl)-alpha-D-glucosamine + phosphate in the intracellular. Phosphoenolpyruvate:UDP-N-acetyl-D-glucosamine 1-carboxyvinyl-transferase (EC 2.5.1.7), encoded by wOo_03240.

Genes: wOo_07780, wOo_08850, wOo_04220, wOo_01420, wOo_03240, wOo_06610, wOo_09500, wOo_03800, wOo_01490